De Novo Triacylglycerol Biosynthesis TG(a-25:0/i-18:0/i-19:0) (SMP0107217, PW108258)

Organism: Rattus norvegicus
Category: Metabolic

Reactions and transport:
1. NADH + Dihydroxyacetone phosphate + Hydrogen Ion => NAD + Glycerol 3-phosphate; catalyst: Glycerol-3-phosphate dehydrogenase [NAD(+)], cytoplasmic (Gpd1l)
2. Anteisopentacosanoyl-CoA + Glycerol 3-phosphate => Coenzyme A + LPA(a-25:0/0:0); catalyst: Glycerol-3-phosphate acyltransferase 2, mitochondrial (Gpat2)
3. Transport: LPA(a-25:0/0:0) [Mitochondrial Outer Membrane] => LPA(a-25:0/0:0) [Endoplasmic Reticulum Membrane]
4. LPA(a-25:0/0:0) + Isooctadecanoyl-CoA => Coenzyme A + PA(a-25:0/i-18:0); catalyst: 1-acylglycerol-3-phosphate O-acyltransferase 1
5. PA(a-25:0/i-18:0) + Water => DG(a-25:0/i-18:0/0:0) + Phosphate; catalyst: Lipin 2
6. Isononadecanoyl-CoA + DG(a-25:0/i-18:0/0:0) => Coenzyme A + TG(a-25:0/i-18:0/i-19:0); catalyst: Diacylglycerol O-acyltransferase (Dgat1)

Linked pathways:
Glycolysis via Dihydroxyacetone phosphate

Proteins:
Glycerol-3-phosphate dehydrogenase [NAD(+)] (Gpd1l, D3ZAP9); Glycerol-3-phosphate acyltransferase 2, mitochondrial (Gpat2, D3ZI76); 1-acylglycerol-3-phosphate O-acyltransferase 1; Lipin 2; Diacylglycerol O-acyltransferase 1 (Dgat1, Q9ERM3)

Metabolites:
Anteisopentacosanoyl-CoA; Coenzyme A; DG(a-25:0/i-18:0/0:0); Dihydroxyacetone phosphate; Glycerol 3-phosphate; Hydrogen Ion; Isononadecanoyl-CoA; Isooctadecanoyl-CoA; LPA(a-25:0/0:0); NAD; NADH; PA(a-25:0/i-18:0); Phosphate; TG(a-25:0/i-18:0/i-19:0); Water

Summary:
A triglyceride (TG, triacylglycerol, TAG, or triacylglyceride) is an ester derived from glycerol and three fatty acids. Triglycerides are the main constituents of body fat in humans and other animals, as well as vegetable fat. They are also present in the blood to enable the bidirectional transference of adipose fat and blood glucose from the liver, and are a major component of human skin oils (Wikipedia). De novo biosynthesis of triglycerides is also known as the phosphatidic acid pathway, and it is mainly associated with the liver and adipose tissue. All membrane-localized enzymes are coloured dark green in the image. First, dihydroxyacetone phosphate (or glycerone phosphate) from glycolysis is used by the cytosolic enzyme glycerol-3-phosphate dehydrogenase [NAD(+)] to synthesize sn-glycerol 3-phosphate. Second, the mitochondrial outer membrane enzyme glycerol-3-phosphate acyltransferase esterifies an acyl-group to the sn-1 position of sn-glycerol 3-phosphate to form 1-acyl-sn-glycerol 3-phosphate (lysophosphatidic acid or LPA). The next three steps are localized to the endoplasmic reticulum membrane. The enzyme 1-acyl-sn-glycerol-3-phosphate acyltransferase converts LPA into phosphatidic acid (1,2-diacyl-sn-glycerol 3-phosphate) by esterifying an acyl-group to the sn-2 position of the glycerol backbone. Next, magnesium-dependent phosphatidate phosphatase catalyzes the conversion of phosphatidic acid into diacylglycerol. Last, the enzyme diacylglycerol O-acyltransferase synthesizes triacylglycerol from diacylglycerol and a fatty acyl-CoA.